Mergem of  translated to metanetx (mergem v1.1.0) (natJimenez/eukaryo_methods), a genome-scale metabolic model of an organism or community that the file does not name: subsystems with one or two reactions (part 1 of 11)

- (S)-malate + NAD+ -> pyruvate + CO2 + NADH in the cytosol. malate dehydrogenase (oxaloacetate-decarboxylating), encoded by gp_EGW__ZERO____FIVE____NINE____ZERO____SEVEN______FOUR____SIX______ONE__ or gp_EGW__ZERO____FOUR____FOUR____THREE____THREE______FOUR____SIX______ONE__ or gp_EGV__NINE____EIGHT____NINE____NINE____FOUR______FOUR____SIX______ONE__ or gp_EGV__NINE____FOUR____FIVE____ONE____FOUR______FOUR____SIX______ONE__ or gp_EGW__ZERO____NINE____NINE____SEVEN____TWO______FOUR____SIX______ONE__.
Subsystem: L-carnitine degradation III

- (S)-malate + NAD+ -> pyruvate + CO2 + NADH in the cytosol. malate dehydrogenase (oxaloacetate-decarboxylating), encoded by gp_EGW__ZERO____FIVE____NINE____ZERO____SEVEN______FOUR____SIX______ONE__ or gp_EGW__ZERO____FOUR____FOUR____THREE____THREE______FOUR____SIX______ONE__ or gp_EGV__NINE____EIGHT____NINE____NINE____FOUR______FOUR____SIX______ONE__ or gp_EGV__NINE____FOUR____FIVE____ONE____FOUR______FOUR____SIX______ONE__ or gp_EGW__ZERO____NINE____NINE____SEVEN____TWO______FOUR____SIX______ONE__.
Subsystem: L-malate degradation II

- glycerone phosphate + NADH + H+ -> sn-glycerol 3-phosphate + NAD+ in the cytosol. glycerol-3-phosphate dehydrogenase, encoded by gp_EGV__NINE____THREE____SIX____ZERO____FIVE______FOUR____SIX______ONE__ or gp_EGV__NINE____ONE____SEVEN____SEVEN____SEVEN______FOUR____SIX______ONE__ or gp_EGV__NINE____FOUR____FOUR____FIVE____NINE______FOUR____SIX______ONE__.
- an electron-transfer quinone + sn-glycerol 3-phosphate -> glycerone phosphate + an electron-transfer quinol in the cytosol. glycerol-3-phosphate dehydrogenase (quinone), encoded by gp_EGV__NINE____THREE____SIX____ZERO____FIVE______FOUR____SIX______ONE__ or gp_EGW__ZERO____FIVE____SEVEN____ZERO____ONE______FOUR____SIX______ONE__ or gp_EGV__NINE____ONE____SEVEN____SEVEN____SEVEN______FOUR____SIX______ONE__ or gp_EGV__NINE____FOUR____FOUR____FIVE____NINE______FOUR____SIX______ONE__.
Subsystem: glycerol-3-phosphate shuttle

- an ubiquinol [cytosol] + 2 an oxidized c-type cytochrome [extracellular] <-> 2 H+ [extracellular] + a ubiquinone [cytosol] + 2 a reduced c-type cytochrome [extracellular]. ubiquinol-cytochrome-c reductase, encoded by gp_EGV__NINE____NINE____FIVE____ONE____FOUR______FOUR____SIX______ONE__ or gp_EGV__NINE____SEVEN____ZERO____ZERO____NINE______FOUR____SIX______ONE__ or gp_EGV__NINE____FOUR____FIVE____SEVEN____THREE______FOUR____SIX______ONE__ or gp_EGW__ZERO____ONE____SEVEN____ONE____EIGHT______FOUR____SIX______ONE__ or gp_EGW__ZERO____FIVE____SIX____SEVEN____EIGHT______FOUR____SIX______ONE__ or gp_EGV__NINE____NINE____TWO____THREE____ZERO______FOUR____SIX______ONE__ or gp_EGW__ONE____FOUR____ZERO____FOUR____SEVEN______FOUR____SIX______ONE__ or gp_EGV__NINE____TWO____ONE____THREE____TWO______FOUR____SIX______ONE__ or gp_EGW__ONE____TWO____THREE____ZERO____TWO______FOUR____SIX______ONE__.
Subsystem: ammonia oxidation IV (autotrophic ammonia oxidizers)

- 3-hydroxyanthranilate + oxygen -> H+ + 2-amino-3-carboxymuconate-6-semialdehyde in the cytosol. 3-hydroxyanthranilate 3,4-dioxygenase, encoded by gp_EGW__ZERO____THREE____ONE____EIGHT____THREE______FOUR____SIX______ONE__.
- 2-amino-3-carboxymuconate-6-semialdehyde + H+ -> (2Z,4E)-2-amino-6-oxohexa-2,4-dienoate + CO2 in the cytosol. 2-amino-3-carboxymuconate-6-semialdehyde decarboxylase, encoded by gp_EGW__ZERO____ZERO____NINE____FOUR____ZERO______FOUR____SIX______ONE__.
Subsystem: 2-nitrobenzoate degradation I

- 3-hydroxyanthranilate + oxygen -> H+ + 2-amino-3-carboxymuconate-6-semialdehyde in the cytosol. 3-hydroxyanthranilate 3,4-dioxygenase, encoded by gp_EGW__ZERO____THREE____ONE____EIGHT____THREE______FOUR____SIX______ONE__.
Subsystem: L-tryptophan degradation XII (Geobacillus)

- γ-butyrobetaine + 2-oxoglutarate + oxygen -> L-carnitine + succinate + CO2 in the cytosol. γ-butyrobetaine dioxygenase, encoded by gp_EGV__NINE____TWO____ONE____ONE____TWO______FOUR____SIX______ONE__.
Subsystem: gamma-butyrobetaine degradation

- 2 a ferrocytochrome b5 + CMP-N-acetyl-β-neuraminate + oxygen + 2 H+ -> 2 a ferricytochrome b5 + CMP-N-glycoloyl-β-neuraminate + H2O in the cytosol. N-acetylneuraminate monooxygenase, encoded by gp_EGV__NINE____FOUR____THREE____ZERO____SIX______FOUR____SIX______ONE__.
Subsystem: CMP-N-glycoloylneuraminate biosynthesis

- stearoyl-CoA + 2 a ferrocytochrome b5 + oxygen + 2 H+ -> oleoyl-CoA + 2 a ferricytochrome b5 + 2 H2O in the cytosol. stearoyl-CoA 9-desaturase, encoded by gp_EGW__ZERO____THREE____EIGHT____EIGHT____EIGHT______FOUR____SIX______ONE__ or gp_EGW__ZERO____THREE____EIGHT____NINE____ZERO______FOUR____SIX______ONE__ or gp_EGW__ZERO____FIVE____NINE____FIVE____TWO______FOUR____SIX______ONE__ or gp_EGW__ZERO____THREE____EIGHT____EIGHT____FIVE______FOUR____SIX______ONE__ or gp_EGW__ONE____TWO____NINE____ONE____SIX______FOUR____SIX______ONE__ or gp_EGW__ONE____TWO____NINE____THREE____SEVEN______FOUR____SIX______ONE__ or gp_EGW__ZERO____THREE____EIGHT____EIGHT____NINE______FOUR____SIX______ONE__ or gp_EGW__ZERO____THREE____EIGHT____EIGHT____SIX______FOUR____SIX______ONE__ or gp_EGW__ZERO____THREE____EIGHT____EIGHT____SEVEN______FOUR____SIX______ONE__.
- oleoyl-CoA + H2O -> H+ + oleate + CoA in the cytosol. palmitoyl-CoA hydrolase, encoded by gp_EGW__ONE____ZERO____SEVEN____FIVE____THREE______FOUR____SIX______ONE__ or gp_EGV__NINE____TWO____FIVE____EIGHT____NINE______FOUR____SIX______ONE__ or gp_EGW__ONE____FIVE____ONE____SEVEN____THREE______FOUR____SIX______ONE__ or gp_EGW__ZERO____ONE____SIX____THREE____EIGHT______FOUR____SIX______ONE__ or gp_EGW__ONE____ZERO____EIGHT____FIVE____TWO______FOUR____SIX______ONE__ or gp_EGW__ZERO____ONE____SIX____THREE____FIVE______FOUR____SIX______ONE__ or gp_EGW__ZERO____ONE____SIX____THREE____SEVEN______FOUR____SIX______ONE__ or gp_EGW__ZERO____NINE____THREE____NINE____SEVEN______FOUR____SIX______ONE__ or gp_EGW__ZERO____ONE____SIX____THREE____ONE______FOUR____SIX______ONE__ or gp_EGW__ZERO____ONE____SIX____THREE____FOUR______FOUR____SIX______ONE__ or gp_EGW__ZERO____ONE____FIVE____NINE____NINE______FOUR____SIX______ONE__ or gp_EGV__NINE____EIGHT____THREE____ONE____THREE______FOUR____SIX______ONE__ or gp_EGW__ZERO____THREE____THREE____FIVE____TWO______FOUR____SIX______ONE__ or gp_EGV__NINE____SEVEN____THREE____FOUR____ONE______FOUR____SIX______ONE__ or gp_EGW__ZERO____ONE____SIX____THREE____TWO______FOUR____SIX______ONE__ or gp_EGV__NINE____SEVEN____SIX____NINE____ONE______FOUR____SIX______ONE__ or gp_EGW__ZERO____ONE____FIVE____NINE____EIGHT______FOUR____SIX______ONE__ or gp_EGW__ZERO____ONE____SIX____THREE____SIX______FOUR____SIX______ONE__.
Subsystem: oleate biosynthesis II (animals and fungi)

- linoleate + CoA + ATP -> linoleoyl-CoA + diphosphate + AMP in the cytosol. long-chain fatty acid-CoA ligase, encoded by gp_EGV__NINE____SEVEN____FOUR____SEVEN____SEVEN______FOUR____SIX______ONE__ or gp_EGV__NINE____SEVEN____FOUR____SEVEN____NINE______FOUR____SIX______ONE__ or gp_EGW__ONE____THREE____ZERO____FIVE____EIGHT______FOUR____SIX______ONE__ or gp_EGW__ZERO____ZERO____ONE____EIGHT____ZERO______FOUR____SIX______ONE__ or gp_EGV__NINE____EIGHT____ONE____THREE____FIVE______FOUR____SIX______ONE__ or gp_EGW__ZERO____SIX____SEVEN____SIX____FOUR______FOUR____SIX______ONE__ or gp_EGW__ONE____THREE____EIGHT____ZERO____FIVE______FOUR____SIX______ONE__ or gp_EGW__ZERO____FOUR____NINE____NINE____SIX______FOUR____SIX______ONE__ or gp_EGW__ZERO____THREE____SEVEN____FOUR____NINE______FOUR____SIX______ONE__ or gp_EGW__ZERO____NINE____SEVEN____NINE____TWO______FOUR____SIX______ONE__ or gp_EGW__ZERO____NINE____SEVEN____NINE____ONE______FOUR____SIX______ONE__ or gp_EGV__NINE____FOUR____EIGHT____FIVE____ZERO______FOUR____SIX______ONE__ or gp_EGV__NINE____TWO____ZERO____SEVEN____FIVE______FOUR____SIX______ONE__ or gp_EGW__ZERO____FOUR____EIGHT____TWO____EIGHT______FOUR____SIX______ONE__ or gp_EGV__NINE____THREE____SEVEN____THREE____SEVEN______FOUR____SIX______ONE__.
- linoleoyl-CoA + oxygen + 2 a ferrocytochrome b5 + 2 H+ -> γ-linolenoyl-CoA + 2 H2O + 2 a ferricytochrome b5 in the cytosol. linoleoyl-CoA 6-desaturase, encoded by gp_EGW__ONE____ONE____SEVEN____FIVE____TWO______FOUR____SIX______ONE__ or gp_EGW__ONE____TWO____NINE____THREE____SEVEN______FOUR____SIX______ONE__ or gp_EGW__ZERO____ONE____FIVE____TWO____NINE______FOUR____SIX______ONE__ or gp_EGW__ONE____FOUR____FOUR____ZERO____THREE______FOUR____SIX______ONE__.
Subsystem: gamma-linolenate biosynthesis II (animals)

- NADP+ + H+ + 2 a reduced ferredoxin [iron-sulfur] cluster <-> 2 an oxidized ferredoxin [iron-sulfur] cluster + NADPH in the extracellular. ferredoxin-NADP+ reductase, encoded by gp_EGV__NINE____TWO____THREE____SEVEN____THREE______FOUR____SIX______ONE__.
Subsystem: photosynthesis light reactions

- methylmalonate semialdehyde + CoA + NAD+ + H2O -> propanoyl-CoA + hydrogencarbonate + NADH + H+ in the cytosol. methylmalonate-semialdehyde dehydrogenase, encoded by gp_EGW__ZERO____ONE____SIX____FIVE____THREE______FOUR____SIX______ONE__.
Subsystem: 2,4-dinitrotoluene degradation

- 2 glutathione + methylarsonate -> glutathione disulfide + methylarsonite in the cytosol. methylarsonate reductase, encoded by gp_EGW__ONE____THREE____SEVEN____FIVE____ONE______FOUR____SIX______ONE__ or gp_EGV__NINE____SIX____NINE____ZERO____FOUR______FOUR____SIX______ONE__.
Subsystem: arsenic detoxification (mammals)

- glycine + H2O + oxygen -> glyoxylate + ammonium + hydrogen peroxide in the cytosol. glycine oxidase, encoded by gp_EGW__ONE____ZERO____SIX____TWO____SIX______FOUR____SIX______ONE__.
Subsystem: butanol and isobutanol biosynthesis (engineered)

- 2 cyanocob(III)alamin + 2 a [cyanocobalamin reductase CblC] + NADPH + H+ -> 2 cob(II)alamin-[cyanocobalamin reductase CblC] + 2 hydrogen cyanide + NADP+ in the cytosol. cyanocobalamin reductase (cyanide-eliminating), encoded by gp_EGV__NINE____FOUR____FIVE____NINE____FOUR______FOUR____SIX______ONE__.
- 2 S-adenosyl-L-methionine + 2 cob(II)alamin-[methionine synthase] + NADPH -> 2 methylcob(III)alamin-[methionine synthase] + 2 S-adenosyl-L-homocysteine + NADP+ + H+ in the cytosol. methionine synthase reductase, encoded by gp_EGW__ZERO____TWO____ZERO____SIX____FIVE______FOUR____SIX______ONE__.
Subsystem: cobalamin salvage (eukaryotic)

- L-dehydro-ascorbate + 2 glutathione -> H+ + L-ascorbate + glutathione disulfide in the cytosol. glutathione dehydrogenase (ascorbate), encoded by gp_EGV__NINE____SIX____NINE____ZERO____FOUR______FOUR____SIX______ONE__ or gp_EGW__ONE____THREE____SEVEN____FOUR____NINE______FOUR____SIX______ONE__ or gp_EGW__ONE____THREE____SEVEN____FIVE____ONE______FOUR____SIX______ONE__.
Subsystem: ascorbate recycling (cytosolic)

- L-dehydro-ascorbate + 2 glutathione -> H+ + L-ascorbate + glutathione disulfide in the cytosol. glutathione dehydrogenase (ascorbate), encoded by gp_EGV__NINE____SIX____NINE____ZERO____FOUR______FOUR____SIX______ONE__ or gp_EGW__ONE____THREE____SEVEN____FOUR____NINE______FOUR____SIX______ONE__ or gp_EGW__ONE____THREE____SEVEN____FIVE____ONE______FOUR____SIX______ONE__.
Subsystem: ascorbate glutathione cycle

- 2-oxoadipate + NAD+ + CoA -> CO2 + NADH + glutaryl-CoA in the cytosol. oxoglutarate dehydrogenase (NAD+), encoded by gp_EGW__ZERO____EIGHT____SIX____THREE____FOUR______FOUR____SIX______ONE__.
- 2-amino-3-carboxymuconate-6-semialdehyde + H+ -> (2Z,4E)-2-amino-6-oxohexa-2,4-dienoate + CO2 in the cytosol. 2-amino-3-carboxymuconate-6-semialdehyde decarboxylase, encoded by gp_EGW__ZERO____ZERO____NINE____FOUR____ZERO______FOUR____SIX______ONE__.
Subsystem: 2-amino-3-carboxymuconate semialdehyde degradation to glutaryl-CoA

- 2-oxoadipate + NAD+ + CoA -> CO2 + NADH + glutaryl-CoA in the cytosol. oxoglutarate dehydrogenase (NAD+), encoded by gp_EGW__ZERO____EIGHT____SIX____THREE____FOUR______FOUR____SIX______ONE__.
- L-pipecolate + oxygen -> H+ + 1-piperideine 6-carboxylate + hydrogen peroxide in the cytosol. pipecolate oxidase, encoded by gp_EGW__ONE____FOUR____NINE____EIGHT____FIVE______FOUR____SIX______ONE__.
Subsystem: L-lysine degradation II (L-pipecolate pathway)

- (2S,3S)-2-methylcitrate <-> cis-2-methylaconitate + H2O in the cytosol. 2-methylcitrate dehydratase, encoded by gp_EGW__ZERO____TWO____ONE____THREE____SIX______FOUR____SIX______ONE__.
Subsystem: 2-methylcitrate cycle I

- S-adenosyl-L-methionine + 2-methoxy-6-all trans-octaprenyl-1,4-benzoquinol -> H+ + S-adenosyl-L-homocysteine + 6-methoxy-3-methyl-2-all-trans-octaprenyl-1,4-benzoquinol in the cytosol. 2-octaprenyl-6-methoxy-1,4-benzoquinol methylase, encoded by gp_EGW__ONE____ZERO____FIVE____EIGHT____NINE______FOUR____SIX______ONE__.
- all-trans-octaprenyl diphosphate + 4-hydroxybenzoate -> 3-octaprenyl-4-hydroxybenzoate + diphosphate in the cytosol. 4-hydroxybenzoate octaprenyltransferase, encoded by gp_EGV__NINE____EIGHT____NINE____ONE____THREE______FOUR____SIX______ONE__.
Subsystem: ubiquinol-8 biosynthesis (eukaryotic)

- S-adenosyl-L-methionine + 2-methoxy-6-all trans-octaprenyl-1,4-benzoquinol -> H+ + S-adenosyl-L-homocysteine + 6-methoxy-3-methyl-2-all-trans-octaprenyl-1,4-benzoquinol in the cytosol. 2-octaprenyl-6-methoxy-1,4-benzoquinol methylase, encoded by gp_EGW__ONE____ZERO____FIVE____EIGHT____NINE______FOUR____SIX______ONE__.
- all-trans-octaprenyl diphosphate + 4-hydroxybenzoate -> 3-octaprenyl-4-hydroxybenzoate + diphosphate in the cytosol. 4-hydroxybenzoate octaprenyltransferase, encoded by gp_EGV__NINE____EIGHT____NINE____ONE____THREE______FOUR____SIX______ONE__.
Subsystem: ubiquinol-8 biosynthesis (prokaryotic)

- L-homocysteine + glycine betaine -> L-methionine + N,N-dimethylglycine in the cytosol. betaine--homocysteine S-methyltransferase, encoded by gp_EGW__ZERO____FOUR____TWO____ONE____SEVEN______FOUR____SIX______ONE__.
- L-serine + a tetrahydrofolate <-> glycine + a 5,10-methylenetetrahydrofolate + H2O in the cytosol. 5,10-methylenetetrahydrofolate:glycine hydroxymethyltransferase, encoded by gp_EGW__ZERO____TWO____TWO____SIX____SEVEN______FOUR____SIX______ONE__ or gp_EGW__ZERO____ONE____TWO____SEVEN____NINE______FOUR____SIX______ONE__.
Subsystem: glycine betaine degradation II (mammalian)

- S-adenosyl-L-methionine + a 5'-(N7-methyl 5'-triphosphoguanosine)-(purine-ribonucleotide)-[mRNA] -> a 5'-(N7-methyl 5'-triphosphoguanosine)-(2'-O-methyl-purine-ribonucleotide)-[mRNA] + S-adenosyl-L-homocysteine + H+ in the cytosol. mRNA (nucleoside-2'-O-)-methyltransferase, encoded by gp_EGW__ZERO____FOUR____ONE____TWO____THREE______FOUR____SIX______ONE__ or gp_EGW__ONE____TWO____ONE____ONE____TWO______FOUR____SIX______ONE__.
- S-adenosyl-L-methionine + a 5'-(N7-methyl 5'-triphosphoguanosine)-(2'-O-methyl-purine-ribonucleotide)-[mRNA] -> S-adenosyl-L-homocysteine + a 5'-(N7-methyl 5'-triphosphoguanosine)-(2'-O-methyl-purine-ribonucleotide)-(2'-O-methyl-nucleotide)-[mRNA] + H+ in the cytosol. methyltransferase cap2, encoded by gp_EGW__ZERO____FOUR____ONE____TWO____THREE______FOUR____SIX______ONE__.
Subsystem: mRNA capping II

- S-adenosyl-L-methionine + a phosphatidyl-N-methylethanolamine -> a phosphatidyl-N-dimethylethanolamine + H+ + S-adenosyl-L-homocysteine in the cytosol. phosphatidyl-N-methylethanolamine N-methyltransferase, encoded by gp_EGV__NINE____EIGHT____NINE____FIVE____THREE______FOUR____SIX______ONE__.
- S-adenosyl-L-methionine + a phosphatidyl-N-dimethylethanolamine -> H+ + a phosphatidylcholine + S-adenosyl-L-homocysteine in the cytosol. phosphatidyl-N-dimethylethanolamine N-methyltransferase, encoded by gp_EGV__NINE____EIGHT____NINE____FIVE____THREE______FOUR____SIX______ONE__.
Subsystem: phosphatidylcholine biosynthesis III

- an acyl-CoA + a 1-acyl-sn-glycero-3-phosphocholine <-> a phosphatidylcholine + CoA in the cytosol. 1-acylglycerophosphocholine O-acyltransferase, encoded by gp_EGV__NINE____EIGHT____FIVE____FIVE____SIX______FOUR____SIX______ONE__ or gp_EGW__ONE____ONE____THREE____SEVEN____THREE______FOUR____SIX______ONE__ or gp_EGW__ZERO____SEVEN____NINE____FIVE____EIGHT______FOUR____SIX______ONE__ or gp_EGV__NINE____TWO____ZERO____ONE____SIX______FOUR____SIX______ONE__ or gp_EGW__ONE____TWO____NINE____ZERO____FOUR______FOUR____SIX______ONE__ or gp_EGV__NINE____THREE____ONE____SIX____FIVE______FOUR____SIX______ONE__.
Subsystem: phosphatidylcholine biosynthesis VII

- a long-chain fatty acid + CoA + ATP -> a long-chain acyl-CoA + diphosphate + AMP in the cytosol. Long-chain-fatty-acid--CoA ligase, encoded by gp_EGV__NINE____SEVEN____FOUR____SEVEN____NINE______FOUR____SIX______ONE__ or gp_EGW__ONE____THREE____ZERO____FIVE____EIGHT______FOUR____SIX______ONE__ or gp_EGV__NINE____SEVEN____FOUR____SEVEN____SEVEN______FOUR____SIX______ONE__ or gp_EGW__ZERO____ZERO____ONE____EIGHT____ZERO______FOUR____SIX______ONE__ or gp_EGV__NINE____EIGHT____ONE____THREE____FIVE______FOUR____SIX______ONE__ or gp_EGW__ZERO____SIX____SEVEN____SIX____FOUR______FOUR____SIX______ONE__ or gp_EGW__ONE____THREE____EIGHT____ZERO____FIVE______FOUR____SIX______ONE__ or gp_EGW__ZERO____FOUR____NINE____NINE____SIX______FOUR____SIX______ONE__ or gp_EGW__ZERO____THREE____SEVEN____FOUR____NINE______FOUR____SIX______ONE__ or gp_EGW__ZERO____NINE____SEVEN____NINE____TWO______FOUR____SIX______ONE__ or gp_EGW__ZERO____NINE____SEVEN____NINE____ONE______FOUR____SIX______ONE__ or gp_EGV__NINE____FOUR____EIGHT____FIVE____ZERO______FOUR____SIX______ONE__ or gp_EGV__NINE____TWO____ZERO____SEVEN____FIVE______FOUR____SIX______ONE__ or gp_EGW__ZERO____FOUR____EIGHT____TWO____EIGHT______FOUR____SIX______ONE__ or gp_EGV__NINE____THREE____SEVEN____THREE____SEVEN______FOUR____SIX______ONE__.
- a long-chain acyl-CoA + a long-chain alcohol -> CoA + a long-chain alcohol--long-chain acyl wax ester in the cytosol. long-chain-alcohol O-fatty-acyltransferase, encoded by gp_EGV__NINE____TWO____THREE____ONE____EIGHT______FOUR____SIX______ONE__ or gp_EGV__NINE____NINE____TWO____FIVE____THREE______FOUR____SIX______ONE__ or gp_EGV__NINE____SIX____NINE____EIGHT____TWO______FOUR____SIX______ONE__ or gp_EGV__NINE____TWO____SEVEN____ZERO____EIGHT______FOUR____SIX______ONE__.
Subsystem: wax esters biosynthesis II

- a long-chain acyl-CoA + 2 NADPH + 2 H+ -> a long-chain alcohol + CoA + 2 NADP+ in the cytosol. fatty acyl reductase, encoded by gp_EGW__ONE____FIVE____ZERO____THREE____NINE______FOUR____SIX______ONE__ or gp_EGW__ONE____FOUR____FIVE____ONE____THREE______FOUR____SIX______ONE__ or gp_EGV__NINE____ONE____FIVE____THREE____TWO______FOUR____SIX______ONE__ or gp_EGV__NINE____ONE____FIVE____SIX____TWO______FOUR____SIX______ONE__ or gp_EGW__ZERO____FOUR____SIX____ONE____ZERO______FOUR____SIX______ONE__.
- a long-chain acyl-CoA + a long-chain alcohol -> CoA + a long-chain alcohol--long-chain acyl wax ester in the cytosol. long-chain-alcohol O-fatty-acyltransferase, encoded by gp_EGV__NINE____TWO____THREE____ONE____EIGHT______FOUR____SIX______ONE__ or gp_EGV__NINE____NINE____TWO____FIVE____THREE______FOUR____SIX______ONE__ or gp_EGV__NINE____SIX____NINE____EIGHT____TWO______FOUR____SIX______ONE__ or gp_EGV__NINE____TWO____SEVEN____ZERO____EIGHT______FOUR____SIX______ONE__.
Subsystem: wax esters biosynthesis I

- a dolichyl β-D-mannosyl phosphate + a [protein] Ser/Thr -> a dolichyl phosphate + a 3-O-(α-D-mannosyl)-(Ser/Thr)-[protein] + H+ in the cytosol. dolichyl-phosphate-mannose—protein mannosyltransferase, encoded by gp_EGW__ZERO____FIVE____NINE____THREE____ONE______FOUR____SIX______ONE__ or gp_EGW__ONE____ONE____EIGHT____TWO____THREE______FOUR____SIX______ONE__ or gp_EGW__ZERO____NINE____FIVE____SEVEN____EIGHT______FOUR____SIX______ONE__.
Subsystem: protein O-mannosylation II (mammals, core M1 and core M2)

- a dolichyl β-D-mannosyl phosphate + a [protein] Ser/Thr -> a dolichyl phosphate + a 3-O-(α-D-mannosyl)-(Ser/Thr)-[protein] + H+ in the cytosol. dolichyl-phosphate-mannose—protein mannosyltransferase, encoded by gp_EGW__ZERO____FIVE____NINE____THREE____ONE______FOUR____SIX______ONE__ or gp_EGW__ONE____ONE____EIGHT____TWO____THREE______FOUR____SIX______ONE__ or gp_EGW__ZERO____NINE____FIVE____SEVEN____EIGHT______FOUR____SIX______ONE__.
Subsystem: protein O-mannosylation I (yeast)

- nicotinamide + 5-phospho-α-D-ribose 1-diphosphate + H+ -> β-nicotinamide D-ribonucleotide + diphosphate in the cytosol. nicotinamide phosphoribosyltransferase, encoded by gp_EGW__ZERO____SEVEN____ONE____TWO____SEVEN______FOUR____SIX______ONE__.
- H+ + β-nicotinamide D-ribonucleotide + ATP -> NAD+ + diphosphate in the cytosol. nicotinamide-nucleotide adenylyltransferase, encoded by gp_EGW__ZERO____ZERO____FOUR____SIX____EIGHT______FOUR____SIX______ONE__ or gp_EGW__ZERO____EIGHT____SEVEN____ZERO____FOUR______FOUR____SIX______ONE__ or gp_EGW__ZERO____SIX____FIVE____TWO____NINE______FOUR____SIX______ONE__ or gp_EGW__ZERO____ZERO____FOUR____SIX____NINE______FOUR____SIX______ONE__ or gp_EGV__NINE____NINE____SEVEN____THREE____EIGHT______FOUR____SIX______ONE__.
Subsystem: NAD biosynthesis III (from nicotinamide)

- all-trans-nonaprenyl diphosphate + 4-hydroxybenzoate -> 3-nonaprenyl-4-hydroxybenzoate + diphosphate in the cytosol. 4-hydroxybenzoate-nonaprenyl transferase, encoded by gp_EGV__NINE____EIGHT____NINE____ONE____THREE______FOUR____SIX______ONE__.
Subsystem: plastoquinol-9 biosynthesis II

- 3-oxopropanoate + L-alanine <-> β-alanine + pyruvate in the cytosol. beta-alanine-pyruvate transaminase, encoded by gp_EGV__NINE____TWO____THREE____ONE____ONE______FOUR____SIX______ONE__.
- 3-oxopropanoate + CoA + NAD+ -> acetyl-CoA + CO2 + NADH in the cytosol. malonate semialdehyde dehydrogenase, encoded by gp_EGW__ZERO____ONE____SIX____FIVE____THREE______FOUR____SIX______ONE__.
Subsystem: beta-alanine degradation II

- 1-(β-D ribofuranosyl)nicotinamide + ATP -> H+ + β-nicotinamide D-ribonucleotide + ADP in the cytosol. ribosylnicotinamide kinase, encoded by gp_EGW__ZERO____THREE____ONE____THREE____THREE______FOUR____SIX______ONE__.
- H+ + β-nicotinamide D-ribonucleotide + ATP -> NAD+ + diphosphate in the cytosol. nicotinamide-nucleotide adenylyltransferase, encoded by gp_EGW__ZERO____ZERO____FOUR____SIX____EIGHT______FOUR____SIX______ONE__ or gp_EGW__ZERO____EIGHT____SEVEN____ZERO____FOUR______FOUR____SIX______ONE__ or gp_EGW__ZERO____SIX____FIVE____TWO____NINE______FOUR____SIX______ONE__ or gp_EGW__ZERO____ZERO____FOUR____SIX____NINE______FOUR____SIX______ONE__ or gp_EGV__NINE____NINE____SEVEN____THREE____EIGHT______FOUR____SIX______ONE__.
Subsystem: NAD salvage pathway IV (from nicotinamide riboside)

- CTP + phosphocholine + H+ -> CDP-choline + diphosphate in the cytosol. CTP:phosphocholine cytidylyltransferase, encoded by gp_EGV__NINE____SIX____THREE____EIGHT____SIX______FOUR____SIX______ONE__ or gp_EGV__NINE____SIX____TWO____FIVE____NINE______FOUR____SIX______ONE__ or gp_EGV__NINE____SIX____TWO____FIVE____EIGHT______FOUR____SIX______ONE__ or gp_EGW__ONE____FOUR____ONE____ZERO____SIX______FOUR____SIX______ONE__.
- a 1,2-diacyl-sn-glycerol + CDP-choline <-> a phosphatidylcholine + CMP + H+ in the cytosol. diacylglycerol cholinephosphotransferase, encoded by gp_EGW__ZERO____TWO____FOUR____SEVEN____TWO______FOUR____SIX______ONE__ or gp_EGV__NINE____THREE____THREE____ONE____THREE______FOUR____SIX______ONE__ or gp_EGW__ZERO____THREE____FIVE____THREE____SIX______FOUR____SIX______ONE__.
Subsystem: phosphatidylcholine biosynthesis II

- choline + ATP -> phosphocholine + H+ + ADP in the cytosol. choline kinase, encoded by gp_EGW__ONE____THREE____SEVEN____EIGHT____ZERO______FOUR____SIX______ONE__ or gp_EGW__ONE____THREE____SEVEN____SEVEN____NINE______FOUR____SIX______ONE__ or gp_EGW__ONE____FOUR____ZERO____FOUR____TWO______FOUR____SIX______ONE__ or gp_EGW__ONE____TWO____THREE____SIX____ZERO______FOUR____SIX______ONE__ or gp_EGW__ZERO____TWO____TWO____FOUR____ZERO______FOUR____SIX______ONE__ or gp_EGV__NINE____SEVEN____EIGHT____SEVEN____ZERO______FOUR____SIX______ONE__.
- CTP + phosphocholine + H+ -> CDP-choline + diphosphate in the cytosol. CTP:phosphocholine cytidylyltransferase, encoded by gp_EGV__NINE____SIX____THREE____EIGHT____SIX______FOUR____SIX______ONE__ or gp_EGV__NINE____SIX____TWO____FIVE____NINE______FOUR____SIX______ONE__ or gp_EGV__NINE____SIX____TWO____FIVE____EIGHT______FOUR____SIX______ONE__ or gp_EGW__ONE____FOUR____ONE____ZERO____SIX______FOUR____SIX______ONE__.
Subsystem: cell-surface glycoconjugate-linked phosphocholine biosynthesis

- L-fucopyranose + ATP -> β-L-fucose 1-phosphate + ADP + H+ in the cytosol. L-fucokinase, encoded by gp_EGW__ZERO____FOUR____ONE____ONE____SIX______FOUR____SIX______ONE__.
- β-L-fucose 1-phosphate + GTP + H+ -> GDP-β-L-fucose + diphosphate in the cytosol. GDP-L-fucose pyrophosphorylase, encoded by gp_EGW__ZERO____FIVE____NINE____EIGHT____ZERO______FOUR____SIX______ONE__ or gp_EGW__ZERO____FIVE____NINE____EIGHT____TWO______FOUR____SIX______ONE__ or gp_EGW__ZERO____FIVE____NINE____EIGHT____ONE______FOUR____SIX______ONE__.
Subsystem: GDP-L-fucose biosynthesis II (from L-fucose)

- CTP + D-ribitol 5-phosphate + H+ -> CDP-ribitol + diphosphate in the cytosol. D-ribitol-5-phosphate cytidylyltransferase, encoded by gp_EGW__ZERO____EIGHT____ONE____FIVE____THREE______FOUR____SIX______ONE__.
- UDP-N-acetyl-α-D-glucosamine <-> UDP-N-acetyl-α-D-mannosamine in the cytosol. UDP-N-acetylglucosamine 2-epimerase, encoded by gp_EGW__ZERO____NINE____NINE____THREE____THREE______FOUR____SIX______ONE__.
Subsystem: poly(ribitol phosphate) wall teichoic acid biosynthesis I (B. subtilis)

- CTP + D-ribitol 5-phosphate + H+ -> CDP-ribitol + diphosphate in the cytosol. D-ribitol-5-phosphate cytidylyltransferase, encoded by gp_EGW__ZERO____EIGHT____ONE____FIVE____THREE______FOUR____SIX______ONE__.
- UDP-N-acetyl-α-D-glucosamine <-> UDP-N-acetyl-α-D-mannosamine in the cytosol. UDP-N-acetylglucosamine 2-epimerase, encoded by gp_EGW__ZERO____NINE____NINE____THREE____THREE______FOUR____SIX______ONE__.
Subsystem: poly(ribitol phosphate) wall teichoic acid biosynthesis II (S. aureus)

- CTP + D-ribitol 5-phosphate + H+ -> CDP-ribitol + diphosphate in the cytosol. D-ribitol-5-phosphate cytidylyltransferase, encoded by gp_EGW__ZERO____EIGHT____ONE____FIVE____THREE______FOUR____SIX______ONE__.
Subsystem: alpha-dystroglycan glycosylation

- a CDP-diacylglycerol + myo-inositol -> a 1-phosphatidyl-1D-myo-inositol + CMP + H+ in the cytosol. phosphatidylinositol synthase, encoded by gp_EGW__ZERO____NINE____EIGHT____EIGHT____TWO______FOUR____SIX______ONE__ or gp_EGW__ZERO____NINE____EIGHT____SEVEN____NINE______FOUR____SIX______ONE__.
Subsystem: phosphatidylinositol biosynthesis II (eukaryotes)

- H2O + selenide + ATP -> selenophosphate + phosphate + AMP in the cytosol. selenide, water dikinase, encoded by gp_EGV__NINE____FIVE____FOUR____FOUR____ZERO______FOUR____SIX______ONE__ or gp_EGW__ONE____THREE____SIX____ZERO____EIGHT______FOUR____SIX______ONE__.
- a tRNAsec + L-serine + ATP -> an L-seryl-[tRNAsec] + diphosphate + AMP in the cytosol. L-serine:tRNASec ligase (AMP-forming), encoded by gp_EGV__NINE____THREE____ZERO____THREE____TWO______FOUR____SIX______ONE__ or gp_EGV__NINE____THREE____ZERO____THREE____ONE______FOUR____SIX______ONE__ or gp_EGW__ONE____FIVE____ONE____THREE____FIVE______FOUR____SIX______ONE__.
Subsystem: L-selenocysteine biosynthesis I (bacteria)

- an acetyl-[acp] + a malonyl-[acp] + H+ -> a soluble [acyl-carrier protein] + an acetoacetyl-[acp] + CO2 in the cytosol. acetoacetyl-[acp] synthase, encoded by gp_EGV__NINE____TWO____TWO____SIX____ONE______FOUR____SIX______ONE__.
Subsystem: superpathway of fatty acid biosynthesis initiation (E. coli)

- an acetyl-[acp] + a malonyl-[acp] + H+ -> a soluble [acyl-carrier protein] + an acetoacetyl-[acp] + CO2 in the cytosol. acetoacetyl-[acp] synthase, encoded by gp_EGV__NINE____TWO____TWO____SIX____ONE______FOUR____SIX______ONE__.
Subsystem: fatty acid biosynthesis initiation II

- an acetyl-[acp] + a malonyl-[acp] + H+ -> a soluble [acyl-carrier protein] + an acetoacetyl-[acp] + CO2 in the cytosol. acetoacetyl-[acp] synthase, encoded by gp_EGV__NINE____TWO____TWO____SIX____ONE______FOUR____SIX______ONE__.
Subsystem: fatty acid biosynthesis initiation III

- a polycistronic tRNA precursor -> a 5'-half-tRNA molecule with a 2',3'-cyclic phosphate end + a 3'-half-tRNA molecule with a 5'-OH end + a tRNA intron with a 2',3'-cyclic phosphate and a 5'-hydroxyl terminus in the cytosol. tRNA-splicing endonuclease subunit Sen2, encoded by gp_EGW__ONE____TWO____SIX____TWO____ZERO______FOUR____SIX______ONE__.
Subsystem: tRNA splicing II

- a polycistronic tRNA precursor -> a 5'-half-tRNA molecule with a 2',3'-cyclic phosphate end + a 3'-half-tRNA molecule with a 5'-OH end + a tRNA intron with a 2',3'-cyclic phosphate and a 5'-hydroxyl terminus in the cytosol. tRNA-splicing endonuclease subunit Sen2, encoded by gp_EGW__ONE____TWO____SIX____TWO____ZERO______FOUR____SIX______ONE__.
Subsystem: tRNA splicing I

- β-D-fructose 2,6-bisphosphate + H2O -> phosphate + β-D-fructofuranose 6-phosphate in the cytosol. fructose-2,6-bisphosphatase, encoded by gp_EGW__ZERO____TWO____THREE____ONE____FIVE______FOUR____SIX______ONE__ or gp_EGV__NINE____TWO____ONE____THREE____FIVE______FOUR____SIX______ONE__ or gp_EGV__NINE____EIGHT____ZERO____FIVE____FOUR______FOUR____SIX______ONE__ or gp_EGV__NINE____FIVE____ZERO____EIGHT____ZERO______FOUR____SIX______ONE__ or gp_EGW__ZERO____ZERO____NINE____FIVE____NINE______FOUR____SIX______ONE__ or gp_EGV__NINE____EIGHT____FOUR____NINE____EIGHT______FOUR____SIX______ONE__.
- β-D-fructofuranose 6-phosphate + ATP -> H+ + β-D-fructose 2,6-bisphosphate + ADP in the cytosol. fructose-6P, 2 kinase, encoded by gp_EGW__ZERO____TWO____THREE____ONE____FIVE______FOUR____SIX______ONE__ or gp_EGV__NINE____FIVE____ZERO____EIGHT____ZERO______FOUR____SIX______ONE__ or gp_EGV__NINE____TWO____ONE____THREE____FIVE______FOUR____SIX______ONE__ or gp_EGW__ZERO____ZERO____NINE____FIVE____NINE______FOUR____SIX______ONE__.
Subsystem: fructose 2,6-bisphosphate biosynthesis

- sn-glycero-3-phosphocholine + H2O -> sn-glycerol 3-phosphate + choline + H+ in the cytosol. glycerophosphocholine phosphodiesterase, encoded by gp_EGW__ONE____FIVE____THREE____TWO____FOUR______FOUR____SIX______ONE__ or gp_EGV__NINE____TWO____THREE____NINE____EIGHT______FOUR____SIX______ONE__ or gp_EGW__ZERO____TWO____TWO____TWO____SEVEN______FOUR____SIX______ONE__ or gp_EGW__ZERO____TWO____TWO____TWO____EIGHT______FOUR____SIX______ONE__.
- a 1,2-diacyl-sn-glycerol + CDP-choline <-> a phosphatidylcholine + CMP + H+ in the cytosol. diacylglycerol cholinephosphotransferase, encoded by gp_EGW__ZERO____TWO____FOUR____SEVEN____TWO______FOUR____SIX______ONE__ or gp_EGV__NINE____THREE____THREE____ONE____THREE______FOUR____SIX______ONE__ or gp_EGW__ZERO____THREE____FIVE____THREE____SIX______FOUR____SIX______ONE__.
Subsystem: phosphatidylcholine resynthesis via glycerophosphocholine

- Glc3Man9GlcNAc2-[protein] + H2O -> Glc2Man9GlcNAc2-[protein] + β-D-glucopyranose in the cytosol. mannosyl-oligosaccharide α-1,2-glucosidase, encoded by gp_EGW__ONE____ONE____SEVEN____NINE____EIGHT______FOUR____SIX______ONE__.
Subsystem: protein N-glycosylation processing phase (yeast)

- chitin + H2O -> 2 a chitodextrin in the cytosol. endochitinase, encoded by gp_EGV__NINE____EIGHT____SIX____ZERO____NINE______FOUR____SIX______ONE__ or gp_EGW__ONE____TWO____ZERO____TWO____SEVEN______FOUR____SIX______ONE__ or gp_EGW__ZERO____TWO____ONE____FOUR____SEVEN______FOUR____SIX______ONE__ or gp_EGW__ZERO____THREE____SIX____FOUR____NINE______FOUR____SIX______ONE__ or gp_EGW__ZERO____FIVE____FIVE____FIVE____FIVE______FOUR____SIX______ONE__ or gp_EGW__ZERO____THREE____SIX____FIVE____ZERO______FOUR____SIX______ONE__ or gp_EGW__ONE____FOUR____TWO____EIGHT____FIVE______FOUR____SIX______ONE__.
- N,N'-diacetylchitobiose + H2O -> 2 N-acetyl-D-glucosamine in the cytosol. N,N'-diacetylchitobiose β-N-acetylglucosaminidase, encoded by gp_EGW__ZERO____THREE____SIX____FOUR____NINE______FOUR____SIX______ONE__ or gp_EGW__ZERO____THREE____TWO____SIX____ONE______FOUR____SIX______ONE__ or gp_EGW__ZERO____EIGHT____TWO____THREE____EIGHT______FOUR____SIX______ONE__ or gp_EGV__NINE____THREE____FIVE____NINE____THREE______FOUR____SIX______ONE__ or gp_EGW__ZERO____THREE____TWO____SIX____THREE______FOUR____SIX______ONE__ or gp_EGW__ONE____FIVE____ZERO____ONE____SIX______FOUR____SIX______ONE__ or gp_EGW__ZERO____SIX____TWO____NINE____EIGHT______FOUR____SIX______ONE__ or gp_EGW__ZERO____FOUR____FIVE____TWO____TWO______FOUR____SIX______ONE__ or gp_EGV__NINE____EIGHT____TWO____FOUR____ONE______FOUR____SIX______ONE__ or gp_EGW__ONE____FOUR____TWO____EIGHT____FIVE______FOUR____SIX______ONE__ or gp_EGW__ZERO____EIGHT____EIGHT____TWO____SEVEN______FOUR____SIX______ONE__.
Subsystem: chitin degradation III (Serratia)

- H2O + N-acetyl-D-galactosamine 6-phosphate -> D-galactosamine 6-phosphate + acetate in the cytosol. N-acetylglucosamine-6-phosphate deacetylase, encoded by gp_EGW__ZERO____NINE____SEVEN____FIVE____EIGHT______FOUR____SIX______ONE__ or gp_EGW__ZERO____NINE____SEVEN____FIVE____NINE______FOUR____SIX______ONE__.
Subsystem: N-acetyl-D-galactosamine degradation

- H2O + N-acetyl-D-galactosamine 6-phosphate -> D-galactosamine 6-phosphate + acetate in the cytosol. N-acetylglucosamine-6-phosphate deacetylase, encoded by gp_EGW__ZERO____NINE____SEVEN____FIVE____EIGHT______FOUR____SIX______ONE__ or gp_EGW__ZERO____NINE____SEVEN____FIVE____NINE______FOUR____SIX______ONE__.
Subsystem: D-galactosamine and N-acetyl-D-galactosamine degradation

- (S)-5-hydroxyisourate + H2O -> (S)-2-oxo-4-hydroxy-4-carboxy-5-ureidoimidazoline + H+ in the cytosol. 5-hydroxyisourate hydrolase, encoded by gp_EGW__ZERO____SEVEN____SEVEN____FOUR____FIVE______FOUR____SIX______ONE__.
- H+ + (S)-2-oxo-4-hydroxy-4-carboxy-5-ureidoimidazoline -> (S)-(+)-allantoin + CO2 in the cytosol. 5-hydroxy-2-oxo-4-ureido-2,5-dihydro-1H imidazole-5-carboxylate decarboxylase, encoded by gp_EGV__NINE____THREE____THREE____SIX____EIGHT______FOUR____SIX______ONE__.
Subsystem: urate conversion to allantoin III

- (S)-5-hydroxyisourate + H2O -> (S)-2-oxo-4-hydroxy-4-carboxy-5-ureidoimidazoline + H+ in the cytosol. 5-hydroxyisourate hydrolase, encoded by gp_EGW__ZERO____SEVEN____SEVEN____FOUR____FIVE______FOUR____SIX______ONE__.
- H+ + (S)-2-oxo-4-hydroxy-4-carboxy-5-ureidoimidazoline -> (S)-(+)-allantoin + CO2 in the cytosol. 5-hydroxy-2-oxo-4-ureido-2,5-dihydro-1H imidazole-5-carboxylate decarboxylase, encoded by gp_EGV__NINE____THREE____THREE____SIX____EIGHT______FOUR____SIX______ONE__.
Subsystem: urate conversion to allantoin II

- oxygen + 3-(4-hydroxyphenyl)pyruvate -> CO2 + homogentisate in the cytosol. 4-hydroxyphenylpyruvate dioxygenase, encoded by gp_EGW__ZERO____SEVEN____FOUR____SEVEN____ZERO______FOUR____SIX______ONE__.
Subsystem: vitamin E biosynthesis (tocopherols)

- oxygen + 3-(4-hydroxyphenyl)pyruvate -> CO2 + homogentisate in the cytosol. 4-hydroxyphenylpyruvate dioxygenase, encoded by gp_EGW__ZERO____SEVEN____FOUR____SEVEN____ZERO______FOUR____SIX______ONE__.
Subsystem: plastoquinol-9 biosynthesis I

- (R)-NADHX -> (S)-NADHX in the cytosol. NADHX epimerase, encoded by gp_EGW__ZERO____SEVEN____ZERO____FOUR____NINE______FOUR____SIX______ONE__.
- ATP + (S)-NADHX -> H+ + phosphate + NADH + ADP in the cytosol. ATP-dependent NADH-hydrate dehydratase, encoded by gp_EGW__ZERO____THREE____EIGHT____FOUR____ONE______FOUR____SIX______ONE__.
Subsystem: NADH repair